A KEGG organism pathway
Organism: Enterococcus faecium ATCC 8459 = NRRL B-2354 (Prokaryotes > Bacteria > Bacilli > Enterococcus)
Projected from a reference pathway through KEGG orthologs, so not all of it need apply to this organism.

Reaction sequence 1
1. Acetyl-[acyl-carrier protein] + Malonyl-[acyl-carrier protein] => Acetoacetyl-[acp]. Acetyl-[acyl-carrier protein] + Malonyl-[acyl-carrier protein] <=> Acetoacetyl-[acp] + CO2 + Acyl-carrier protein (R04355, EC 2.3.1.179). Catalysed by 3-oxoacyl-[acyl-carrier-protein] synthase II: M7W_1448.
2. Acetoacetyl-[acp] => (3R)-3-Hydroxybutanoyl-[acyl-carrier protein]. (3R)-3-Hydroxybutanoyl-[acyl-carrier protein] + NADP+ <=> Acetoacetyl-[acp] + NADPH + H+ (R04533, EC 1.1.1.100). Catalysed by 3-oxoacyl-[acyl-carrier protein] reductase: M7W_1447, M7W_351.
3. (3R)-3-Hydroxybutanoyl-[acyl-carrier protein] => But-2-enoyl-[acyl-carrier protein]. (3R)-3-Hydroxybutanoyl-[acyl-carrier protein] <=> But-2-enoyl-[acyl-carrier protein] + H2O (R04428, EC 4.2.1.59). Catalysed by 3-hydroxyacyl-[acyl-carrier-protein] dehydratase: M7W_1450, M7W_1804.
4. But-2-enoyl-[acyl-carrier protein] => Butyryl-[acp]. Butyryl-[acp] + NAD+ <=> But-2-enoyl-[acyl-carrier protein] + NADH + H+ (R04429, EC 1.3.1.9). Catalysed by enoyl-[acyl-carrier protein] reductase I: M7W_1803. Alternatively: Butyryl-[acp] + NADP+ <=> But-2-enoyl-[acyl-carrier protein] + NADPH + H+ (R04430, EC 1.3.1.10). Catalysed by enoyl-[acyl-carrier protein] reductase I: M7W_1803.
5. Butyryl-[acp] + Malonyl-[acyl-carrier protein] => 3-Oxohexanoyl-[acp]. Butyryl-[acp] + Malonyl-[acyl-carrier protein] <=> 3-Oxohexanoyl-[acp] + CO2 + Acyl-carrier protein (R04952, EC 2.3.1.179). Catalysed by 3-oxoacyl-[acyl-carrier-protein] synthase II: M7W_1448.
6. 3-Oxohexanoyl-[acp] => (3R)-3-Hydroxyhexanoyl-[acyl-carrier protein]. (3R)-3-Hydroxyhexanoyl-[acyl-carrier protein] + NADP+ <=> 3-Oxohexanoyl-[acp] + NADPH + H+ (R04953, EC 1.1.1.100). Catalysed by 3-oxoacyl-[acyl-carrier protein] reductase: M7W_1447, M7W_351.
7. (3R)-3-Hydroxyhexanoyl-[acyl-carrier protein] => trans-Hex-2-enoyl-[acp]. (3R)-3-Hydroxyhexanoyl-[acyl-carrier protein] <=> trans-Hex-2-enoyl-[acp] + H2O (R04954, EC 4.2.1.59). Catalysed by 3-hydroxyacyl-[acyl-carrier-protein] dehydratase: M7W_1450, M7W_1804.
8. trans-Hex-2-enoyl-[acp] => Hexanoyl-[acp]. Hexanoyl-[acp] + NAD+ <=> trans-Hex-2-enoyl-[acp] + NADH + H+ (R04955, EC 1.3.1.9). Catalysed by enoyl-[acyl-carrier protein] reductase I: M7W_1803. Alternatively: Hexanoyl-[acp] + NADP+ <=> trans-Hex-2-enoyl-[acp] + NADPH + H+ (R04956, EC 1.3.1.10). Catalysed by enoyl-[acyl-carrier protein] reductase I: M7W_1803.
9. Hexanoyl-[acp] + Malonyl-[acyl-carrier protein] => 3-Oxooctanoyl-[acp]. Hexanoyl-[acp] + Malonyl-[acyl-carrier protein] <=> 3-Oxooctanoyl-[acp] + CO2 + Acyl-carrier protein (R04957, EC 2.3.1.179). Catalysed by 3-oxoacyl-[acyl-carrier-protein] synthase II: M7W_1448.
10. 3-Oxooctanoyl-[acp] => (3R)-3-Hydroxyoctanoyl-[acyl-carrier protein]. (3R)-3-Hydroxyoctanoyl-[acyl-carrier protein] + NADP+ <=> 3-Oxooctanoyl-[acp] + NADPH + H+ (R04536, EC 1.1.1.100). Catalysed by 3-oxoacyl-[acyl-carrier protein] reductase: M7W_1447, M7W_351.
11. (3R)-3-Hydroxyoctanoyl-[acyl-carrier protein] => trans-Oct-2-enoyl-[acp]. (3R)-3-Hydroxyoctanoyl-[acyl-carrier protein] <=> trans-Oct-2-enoyl-[acp] + H2O (R04537, EC 4.2.1.59). Catalysed by 3-hydroxyacyl-[acyl-carrier-protein] dehydratase: M7W_1450, M7W_1804.
12. trans-Oct-2-enoyl-[acp] => Octanoyl-[acp]. Octanoyl-[acp] + NAD+ <=> trans-Oct-2-enoyl-[acp] + NADH + H+ (R04958, EC 1.3.1.9). Catalysed by enoyl-[acyl-carrier protein] reductase I: M7W_1803. Alternatively: Octanoyl-[acp] + NADP+ <=> trans-Oct-2-enoyl-[acp] + NADPH + H+ (R04959, EC 1.3.1.10). Catalysed by enoyl-[acyl-carrier protein] reductase I: M7W_1803.
13. Octanoyl-[acp] + Malonyl-[acyl-carrier protein] => 3-Oxodecanoyl-[acp]. Octanoyl-[acp] + Malonyl-[acyl-carrier protein] <=> 3-Oxodecanoyl-[acp] + CO2 + Acyl-carrier protein (R04960, EC 2.3.1.179). Catalysed by 3-oxoacyl-[acyl-carrier-protein] synthase II: M7W_1448.
14. 3-Oxodecanoyl-[acp] => (3R)-3-Hydroxydecanoyl-[acyl-carrier protein]. (3R)-3-Hydroxydecanoyl-[acyl-carrier protein] + NADP+ <=> 3-Oxodecanoyl-[acp] + NADPH (R04534, EC 1.1.1.100). Catalysed by 3-oxoacyl-[acyl-carrier protein] reductase: M7W_1447, M7W_351.
15. (3R)-3-Hydroxydecanoyl-[acyl-carrier protein] => trans-Dec-2-enoyl-[acp]. (3R)-3-Hydroxydecanoyl-[acyl-carrier protein] <=> trans-Dec-2-enoyl-[acp] + H2O (R04535, EC 4.2.1.59). Catalysed by 3-hydroxyacyl-[acyl-carrier-protein] dehydratase: M7W_1450, M7W_1804.
16. trans-Dec-2-enoyl-[acp] => Decanoyl-[acp]. Decanoyl-[acp] + NAD+ <=> trans-Dec-2-enoyl-[acp] + NADH + H+ (R04961, EC 1.3.1.9). Catalysed by enoyl-[acyl-carrier protein] reductase I: M7W_1803. Alternatively: Decanoyl-[acp] + NADP+ <=> trans-Dec-2-enoyl-[acp] + NADPH + H+ (R04962, EC 1.3.1.10). Catalysed by enoyl-[acyl-carrier protein] reductase I: M7W_1803.
17. Decanoyl-[acp] + Malonyl-[acyl-carrier protein] => 3-Oxododecanoyl-[acp]. Decanoyl-[acp] + Malonyl-[acyl-carrier protein] <=> 3-Oxododecanoyl-[acp] + CO2 + Acyl-carrier protein (R04963, EC 2.3.1.179). Catalysed by 3-oxoacyl-[acyl-carrier-protein] synthase II: M7W_1448.
18. 3-Oxododecanoyl-[acp] => (3R)-3-Hydroxydodecanoyl-[acyl-carrier protein]. (3R)-3-Hydroxydodecanoyl-[acyl-carrier protein] + NADP+ <=> 3-Oxododecanoyl-[acp] + NADPH + H+ (R04964, EC 1.1.1.100). Catalysed by 3-oxoacyl-[acyl-carrier protein] reductase: M7W_1447, M7W_351.
19. (3R)-3-Hydroxydodecanoyl-[acyl-carrier protein] => trans-Dodec-2-enoyl-[acp]. (3R)-3-Hydroxydodecanoyl-[acyl-carrier protein] <=> trans-Dodec-2-enoyl-[acp] + H2O (R04965, EC 4.2.1.59). Catalysed by 3-hydroxyacyl-[acyl-carrier-protein] dehydratase: M7W_1450, M7W_1804.
20. trans-Dodec-2-enoyl-[acp] => Dodecanoyl-[acyl-carrier protein]. Dodecanoyl-[acyl-carrier protein] + NAD+ <=> trans-Dodec-2-enoyl-[acp] + NADH + H+ (R04724, EC 1.3.1.9). Catalysed by enoyl-[acyl-carrier protein] reductase I: M7W_1803. Alternatively: Dodecanoyl-[acyl-carrier protein] + NADP+ <=> trans-Dodec-2-enoyl-[acp] + NADPH + H+ (R04725, EC 1.3.1.10). Catalysed by enoyl-[acyl-carrier protein] reductase I: M7W_1803.
21. Dodecanoyl-[acyl-carrier protein] + Malonyl-[acyl-carrier protein] => 3-Oxotetradecanoyl-[acp]. Dodecanoyl-[acyl-carrier protein] + Malonyl-[acyl-carrier protein] <=> 3-Oxotetradecanoyl-[acp] + CO2 + Acyl-carrier protein (R04726, EC 2.3.1.179). Catalysed by 3-oxoacyl-[acyl-carrier-protein] synthase II: M7W_1448.
22. 3-Oxotetradecanoyl-[acp] => (3R)-3-Hydroxytetradecanoyl-[acyl-carrier protein]. (3R)-3-Hydroxytetradecanoyl-[acyl-carrier protein] + NADP+ <=> 3-Oxotetradecanoyl-[acp] + NADPH + H+ (R04566, EC 1.1.1.100). Catalysed by 3-oxoacyl-[acyl-carrier protein] reductase: M7W_1447, M7W_351.
23. (3R)-3-Hydroxytetradecanoyl-[acyl-carrier protein] => trans-Tetradec-2-enoyl-[acp]. (3R)-3-Hydroxytetradecanoyl-[acyl-carrier protein] <=> trans-Tetradec-2-enoyl-[acp] + H2O (R04568, EC 4.2.1.59). Catalysed by 3-hydroxyacyl-[acyl-carrier-protein] dehydratase: M7W_1450, M7W_1804.
24. trans-Tetradec-2-enoyl-[acp] => Tetradecanoyl-[acp]. Tetradecanoyl-[acp] + NAD+ <=> trans-Tetradec-2-enoyl-[acp] + NADH + H+ (R04966, EC 1.3.1.9). Catalysed by enoyl-[acyl-carrier protein] reductase I: M7W_1803. Alternatively: Tetradecanoyl-[acp] + NADP+ <=> trans-Tetradec-2-enoyl-[acp] + NADPH + H+ (R04967, EC 1.3.1.10). Catalysed by enoyl-[acyl-carrier protein] reductase I: M7W_1803.
25. Tetradecanoyl-[acp] + Malonyl-[acyl-carrier protein] => 3-Oxohexadecanoyl-[acp]. Tetradecanoyl-[acp] + Malonyl-[acyl-carrier protein] <=> 3-Oxohexadecanoyl-[acp] + CO2 + Acyl-carrier protein (R04968, EC 2.3.1.179). Catalysed by 3-oxoacyl-[acyl-carrier-protein] synthase II: M7W_1448.
26. 3-Oxohexadecanoyl-[acp] => (3R)-3-Hydroxypalmitoyl-[acyl-carrier protein]. (3R)-3-Hydroxypalmitoyl-[acyl-carrier protein] + NADP+ <=> 3-Oxohexadecanoyl-[acp] + NADPH + H+ (R04543, EC 1.1.1.100). Catalysed by 3-oxoacyl-[acyl-carrier protein] reductase: M7W_1447, M7W_351.
27. (3R)-3-Hydroxypalmitoyl-[acyl-carrier protein] => trans-Hexadec-2-enoyl-[acp]. (3R)-3-Hydroxypalmitoyl-[acyl-carrier protein] <=> trans-Hexadec-2-enoyl-[acp] + H2O (R04544, EC 4.2.1.59). Catalysed by 3-hydroxyacyl-[acyl-carrier-protein] dehydratase: M7W_1450, M7W_1804.
28. trans-Hexadec-2-enoyl-[acp] => Hexadecanoyl-[acp]. Hexadecanoyl-[acp] + NAD+ <=> trans-Hexadec-2-enoyl-[acp] + NADH + H+ (R04969, EC 1.3.1.9). Catalysed by enoyl-[acyl-carrier protein] reductase I: M7W_1803. Alternatively: Hexadecanoyl-[acp] + NADP+ <=> trans-Hexadec-2-enoyl-[acp] + NADPH + H+ (R04970, EC 1.3.1.10). Catalysed by enoyl-[acyl-carrier protein] reductase I: M7W_1803.

Reaction sequence 2 (genes listed for only part of it)
1. Acetyl-CoA => Malonyl-CoA. ATP + Acetyl-CoA + HCO3- <=> ADP + Orthophosphate + Malonyl-CoA (R00742, EC 6.4.1.2). Catalysed by acetyl-CoA carboxylase, biotin carboxylase subunit: M7W_1451; acetyl-CoA carboxylase carboxyl transferase subunit alpha: M7W_1453; acetyl-CoA carboxylase carboxyl transferase subunit beta: M7W_1452; acetyl-CoA carboxylase biotin carboxyl carrier protein: M7W_1449.
2. Malonyl-CoA => Malonyl-[acyl-carrier protein]. Reaction R01626. No gene is listed for this step.
3. From the substrate of step 1: Acetyl-CoA => Acetyl-[acyl-carrier protein]. Reaction R01624. No gene is listed for this step.
4. Acetyl-[acyl-carrier protein] + Malonyl-[acyl-carrier protein] => Acetoacetyl-[acp]. Reaction R04355 (M7W_1448), as in step 1 of reaction sequence 1.
- Alternative to steps 3-4: Acetyl-CoA + Malonyl-[acyl-carrier protein] => Acetoacetyl-[acp]. Acetyl-CoA + Malonyl-[acyl-carrier protein] <=> Acetoacetyl-[acp] + CoA + CO2 (R10707, EC 2.3.1.180). Catalysed by 3-oxoacyl-[acyl-carrier-protein] synthase III: M7W_1445.

Further reactions
- Hexadecanoyl-[acp] => 3-Oxostearoyl-[acp]. Hexadecanoyl-[acp] + Malonyl-[acyl-carrier protein] <=> 3-Oxostearoyl-[acp] + Acyl-carrier protein + CO2 (R07762, EC 2.3.1.179). Catalysed by 3-oxoacyl-[acyl-carrier-protein] synthase II: M7W_1448.
- 3-Oxostearoyl-[acp] => (3R)-3-Hydroxyoctadecanoyl-[acyl-carrier protein]. 3-Oxostearoyl-[acp] + NADPH + H+ <=> (3R)-3-Hydroxyoctadecanoyl-[acyl-carrier protein] + NADP+ (R07763, EC 1.1.1.100). Catalysed by 3-oxoacyl-[acyl-carrier protein] reductase: M7W_1447, M7W_351.
- (3R)-3-Hydroxyoctadecanoyl-[acyl-carrier protein] => (2E)-Octadecenoyl-[acp]. (3R)-3-Hydroxyoctadecanoyl-[acyl-carrier protein] <=> (2E)-Octadecenoyl-[acp] + H2O (R07764, EC 2.3.1.-, 4.2.1.-). Catalysed by 3-hydroxyacyl-[acyl-carrier-protein] dehydratase: M7W_1450, M7W_1804.
- (2E)-Octadecenoyl-[acp] => Octadecanoyl-[acyl-carrier protein]. (2E)-Octadecenoyl-[acp] + NADH + H+ <=> Octadecanoyl-[acyl-carrier protein] + NAD+ (R07765, EC 1.3.1.9). Catalysed by enoyl-[acyl-carrier protein] reductase I: M7W_1803.

Name of this pathway: Fatty acid metabolism - Enterococcus faecium ATCC 8459 = NRRL B-2354
KEGG pathway efm01212
Class: Pathway map

Modules complete in this genome
- Fatty acid biosynthesis, elongation (M00083)
